Path2Models BMID000000141010: Reactions with no subsystem (part 3 of 3)
Organism: Chlamydophila pneumoniae J138
375 reactions and 151 genes.

- 2 a reduced c-type cytochrome + L-glutamine residue ⇌ an ubiquinol + 2 ferricytochrome c in the intracellular. MNXR61449_i (EC 1.10.2.2), no gene assigned.
- (S)-dihydroorotate + L-glutamine residue ⇌ an ubiquinol + orotate in the intracellular. MNXR63948_i (EC 1.3.5.2, 1.3.99.11), no gene assigned.
- 5 H(+) + NADH(2-) + L-glutamine residue ⇌ 4 H(+) + an ubiquinol + NAD(+) in the intracellular. MNXR62045_i (EC 1.6.5.3), no gene assigned.
- succinate(2-) + L-glutamine residue ⇌ an ubiquinol + fumarate(2-) in the intracellular. MNXR64189_i (EC 1.3.5.1), encoded by MetaCyc_GH8N_815_MONOMER or MetaCyc_GH8N_816_MONOMER.
- succinate(2-) + a menaquinone ⇌ a menaquinol + fumarate(2-) in the intracellular. MNXR52112_i (EC 1.3.5.4), no gene assigned.
- protoporphyrinogen(2-) + 3 a menaquinone ⇌ 3 a menaquinol + Protoporphyrin in the intracellular. MNXR63934_i (EC 1.3.5.3), no gene assigned.
- H(+) + NADH(2-) + a [lipoyl-carrier protein] N6-lipoyl-L-lysine ⇌ a [lipoyl-carrier protein] N6-dihydrolipoyl-L-lysine + NAD(+) in the intracellular. MNXR61473_i (EC 1.8.1.4), encoded by MetaCyc_GH8N_860_MONOMER.
- H(+) + NADH(2-) + an [apo BCAA dehydrogenase E2 protein] N6-lipoyl-L-lysine ⇌ an [apo BCAA dehydrogenase E2 protein] N6-dihydrolipoyl-L-lysine + NAD(+) in the intracellular. MNXR22918_i (EC 1.8.1.4), no gene assigned.
- H(+) + NADH(2-) + a [2-oxoglutarate dehydrogenase E2 protein] N6-lipoyl-L-lysine ⇌ a [2-oxoglutarate dehydrogenase E2 protein] N6-dihydrolipoyl-L-lysine + NAD(+) in the intracellular. MNXR22917_i (EC 1.8.1.4), no gene assigned.
- 2 H2O + 4 ferricytochrome c ⇌ 4 a reduced c-type cytochrome + dioxygen in the intracellular. MNXR61914_i (EC 1.9.3.1), encoded by MetaCyc_GH8N_105_MONOMER or MetaCyc_GH8N_106_MONOMER.
- 2 Fe(2+) + 2 dioxygen ⇌ 2 Fe(3+) + 2 superoxide in the intracellular. MNXR22215_i, no gene assigned.
- H(+) + Fe(2+) + hydrogen peroxide ⇌ Fe(3+) + H2O + hydroxyl in the intracellular. MNXR62621_i, no gene assigned.
- H(+) + 8-oxo-dGTP ⇌ dGTP(3-) + hydroxyl in the intracellular. MNXR62372_i, no gene assigned.
- H(+) + 8-oxo-GTP ⇌ GTP + hydroxyl in the intracellular. MNXR62371_i, no gene assigned.
- 2 H(+) + 2 superoxide ⇌ hydrogen peroxide + dioxygen in the intracellular. superoxide:superoxide oxidoreductase (EC 1.15.1.1), encoded by MetaCyc_GH8N_58_MONOMER.
- H(+) + 2-iminoacetate + hydrogen peroxide ⇌ glycine + dioxygen in the intracellular. MNXR22261_i (EC 1.4.3.19), no gene assigned.
- L-phenylalanine + 10-formyltetrahydrofolate(2-) + dioxygen ⇌ L-tyrosine zwitterion + 10-formyltetrahydrofolate-4a-carbinolamine: C20H21N7O8 in the intracellular. RXN-13907, encoded by MetaCyc_GH8N_1081_MONOMER.
- 5,6,7,8-tetrahydrobiopterin + dioxygen + L-phenylalanine ⇌ 4a-hydroxytetrahydrobiopterin + L-tyrosine zwitterion in the intracellular. L-phenylalanine,tetrahydrobiopterin:oxygen oxidoreductase(4-hydroxylating) (EC 1.14.16.1), encoded by MetaCyc_GH8N_1081_MONOMER.
- H(+) + an apo glycine-cleavage complex H protein + lipoate + ATP ⇌ diphosphate(3-) + AMP + a [glycine-cleavage complex H protein] N6-lipoyl-L-lysine in the intracellular. MNXR24114_i (EC 2.7.7.63), encoded by MetaCyc_GH8N_634_MONOMER.
- a [lipoyl-carrier protein] N6-lipoyl-L-lysine + glycine cleavage system lipoyl carrier ⇌ a [glycine-cleavage complex H protein] N6-lipoyl-L-lysine + lipoylprotein in the intracellular. MNXR62752_i (EC 2.3.1.200), no gene assigned.
- AMP + a [glycine-cleavage complex H protein] N6-lipoyl-L-lysine ⇌ an apo glycine-cleavage complex H protein + lipoyl-AMP(1-) in the intracellular. MNXR62758_i (EC 2.7.7.63), encoded by MetaCyc_GH8N_634_MONOMER.
- AMP + a [lipoyl-carrier protein] N6-lipoyl-L-lysine ⇌ lipoyl-AMP(1-) + lipoylprotein in the intracellular. MNXR63595_i (EC 2.7.7.63), encoded by MetaCyc_GH8N_634_MONOMER.
- H2O + a [lipoyl-carrier protein] N6-lipoyl-L-lysine ⇌ lipoate + lipoylprotein in the intracellular. MNXR62751_i (EC 3.5.1.-), no gene assigned.
- H(+) + NH4(+) ⇌ NH4(+) in the intracellular. MNXR24226_i, no gene assigned.
- H(+) + 2-iminoacetate + H2O ⇌ NH4(+) + glyoxylate in the intracellular. MNXR62931_i (EC 1.4.3.19), no gene assigned.
- 4 H(+) + H2O + 4 porphobilinogen(1-) ⇌ 4 H(+) + 4 NH4(+) + hydroxymethylbilane in the intracellular. MNXR37222_i (EC 2.5.1.61), encoded by MetaCyc_GH8N_53_MONOMER.
- H2O + uroporphyrinogen III(8-) ⇌ hydroxymethylbilane in the intracellular. MNXR32575_i (EC 4.2.1.75), encoded by MetaCyc_GH8N_531_MONOMER.
- ADP + phosphate + succinyl-CoA ⇌ CoA + succinate(2-) + ATP in the intracellular. MNXR64187_i (EC 6.2.1.5), encoded by MetaCyc_GH8N_1006_MONOMER or MetaCyc_GH8N_1007_MONOMER.
- NADH(2-) + H2O ⇌ (6R)-6beta-hydroxy-1,4,5,6-tetrahydronicotinamide adenine dinucleotide in the intracellular. MNXR22349_i, no gene assigned.
- NADH(2-) + H2O ⇌ (6S)-6beta-hydroxy-1,4,5,6-tetrahydronicotinamide adenine dinucleotide in the intracellular. MNXR22348_i, no gene assigned.
- pyruvate + 3'-phospho-L-histidine ⇌ a [protein]-L-histidine + phosphoenolpyruvate in the intracellular. MNXR61613_i (EC 2.7.3.9), encoded by MetaCyc_GH8N_40_MONOMER.
- beta-D-glucose 1-phosphate(2-) ⇌ alpha-D-glucose 1-phosphate(2-) in the intracellular. MNXR37313_i, no gene assigned.
- phosphate + alpha-D-glucose ⇌ alpha-D-glucose 1-phosphate(2-) + alpha-D-glucose in the intracellular. MNXR63885_i (EC 2.4.1.1), encoded by MetaCyc_GH8N_318_MONOMER.
- H2O + alpha-maltotriose ⇌ beta-maltose + alpha-D-glucose in the intracellular. MNXR39720_i (EC 3.2.1.20), no gene assigned.
- beta-D-glucose + alpha-maltoheptaose ⇌ alpha-maltohexaose + beta-maltose in the intracellular. MNXR39733_i, encoded by MetaCyc_GH8N_337_MONOMER.
- beta-D-glucose + alpha-maltotetraose ⇌ alpha-maltotriose + beta-maltose in the intracellular. MNXR39730_i (EC 2.4.1.25), encoded by MetaCyc_GH8N_337_MONOMER.
- linear maltodextrin + alpha-D-glucose ⇌ linear maltodextrin + beta-maltose in the intracellular. MNXR62566_i (EC 2.4.1.25), encoded by MetaCyc_GH8N_337_MONOMER.
- linear maltodextrin + phosphate ⇌ linear maltodextrin + alpha-D-glucose 1-phosphate(2-) in the intracellular. 1,4-alpha-D-Glucan:orthophosphate alpha-D-glucosyltransferase (EC 2.4.1.1), encoded by MetaCyc_GH8N_318_MONOMER.
- a linear malto-oligosaccharide + phosphate ⇌ a linear malto-oligosaccharide + alpha-D-glucose 1-phosphate(2-) in the intracellular. MNXR37560_i (EC 2.4.1.1), encoded by MetaCyc_GH8N_318_MONOMER.
- alpha-maltotriose + alpha-D-glucose 1-phosphate(2-) ⇌ alpha-maltotetraose + phosphate in the intracellular. MNXR39737_i (EC 2.4.1.1), encoded by MetaCyc_GH8N_318_MONOMER.
- alpha-maltotetraose + alpha-D-glucose 1-phosphate(2-) ⇌ glycogen + phosphate in the intracellular. MNXR37145_i (EC 2.4.1.1), encoded by MetaCyc_GH8N_318_MONOMER.
- limit dextrin + alpha-D-glucose 1-phosphate(2-) ⇌ glycogen + phosphate in the intracellular. MNXR61973_i (EC 2.4.1.1), encoded by MetaCyc_GH8N_318_MONOMER.
- glycogen ⇌ a glucosylated glycogenin in the intracellular. MNXR22897_i (EC 2.4.1.18), encoded by MetaCyc_GH8N_484_MONOMER.
- alpha-D-glucose ⇌ glycogen in the intracellular. MNXR61970_i (EC 2.4.1.18), encoded by MetaCyc_GH8N_484_MONOMER.
- H2O + limit dextrin ⇌ alpha-maltotetraose + a debranched limit dextrin in the intracellular. MNXR63884_i (EC 3.2.1.33), no gene assigned.
- alpha-D-glucose 1-phosphate(2-) ⇌ a debranched limit dextrin + phosphate in the intracellular. MNXR37839_i (EC 2.4.1.1), encoded by MetaCyc_GH8N_318_MONOMER.
- beta-D-glucose + a debranched limit dextrin ⇌ a limit dextrin with short branches + H2O in the intracellular. MNXR19762_i (EC 3.2.1.33), no gene assigned.
- limit dextrin ⇌ a limit dextrin with short branches in the intracellular. MNXR63669_i (EC 2.4.1.25), encoded by MetaCyc_GH8N_337_MONOMER.
- a long-linear glucan + phosphate ⇌ a long-linear glucan + alpha-D-glucose 1-phosphate(2-) in the intracellular. MNXR37629_i (EC 2.4.1.1), encoded by MetaCyc_GH8N_318_MONOMER.
- a long-linear glucan + alpha-D-glucose ⇌ a short glucan in the intracellular. MNXR22483_i (EC 2.4.1.25), encoded by MetaCyc_GH8N_337_MONOMER.
- alpha-maltotriose + glucan ⇌ D-glucopyranose + glucan in the intracellular. MNXR62592_i (EC 2.4.1.25), encoded by MetaCyc_GH8N_337_MONOMER.
- ADP + alpha-D-glucose ⇌ ADP-D-glucose + alpha-D-glucose in the intracellular. MNXR61972_i (EC 2.4.1.21), encoded by MetaCyc_GH8N_981_MONOMER.
- alpha-D-glucose ⇌ starch in the intracellular. MNXR63373_i (EC 2.4.1.18), encoded by MetaCyc_GH8N_484_MONOMER.
- beta-D-ribose ⇌ aldehydo-D-ribose in the intracellular. MNXR24255_i, no gene assigned.
- H2O + cytidine ⇌ aldehydo-D-ribose + cytosine in the intracellular. MNXR5507_i (EC 3.2.2.-), no gene assigned.
- H2O + uridine ⇌ uracil + aldehydo-D-ribose in the intracellular. MNXR6175_i (EC 3.2.2.3), no gene assigned.
- uracil + an AP(apurinic or apyrimidinic) site created by glycosylic bond cleavage ⇌ a DNA with uracil in the intracellular. MNXR24137_i (EC 3.2.2.27), encoded by MetaCyc_GH8N_799_MONOMER.
- ATP + double-stranded DNA ⇌ a negatively supercoiled DNA + ADP + phosphate in the intracellular. MNXR61838_i (EC 5.99.1.3), encoded by MetaCyc_GH8N_285_MONOMER or MetaCyc_GH8N_286_MONOMER.
- a negatively supercoiled DNA ⇌ a relaxed DNA in the intracellular. MNXR20040_i (EC 5.99.1.2), encoded by MetaCyc_GH8N_737_MONOMER or MetaCyc_GH8N_738_MONOMER or MetaCyc_GH8N_795_MONOMER.
- oligopeptide ⇌ a peptide in the intracellular. MNXR61783_i (EC 3.4.21.83, 3.4.24.16, 3.4.24.70), encoded by MetaCyc_GH8N_139_MONOMER or MetaCyc_GH8N_628_MONOMER or MetaCyc_GH8N_991_MONOMER.
- H2O + a peptide with a leader sequence ⇌ a leader sequence + a peptide in the intracellular. MNXR61786_i (EC 3.4.21.89), encoded by MetaCyc_GH8N_113_MONOMER.
- H2O + a O-sialoglycoprotein ⇌ a peptide in the intracellular. MNXR61809_i (EC 3.4.24.57), encoded by MetaCyc_GH8N_32_MONOMER.
- protein polypeptide chain ⇌ a peptide in the intracellular. MNXR61742_i (EC 3.4.11.15, 3.4.11.20, 3.4.11.21, 3.4.11.3, 3.4.11.6, 3.4.18.1, 3.4.21.-, 3.4.21.1, 3.4.21.10, 3.4.21.100, 3.4.21.102, 3.4.21.103, 3.4.21.106, 3.4.21.107, 3.4.21.108, 3.4.21.109, 3.4.21.112, 3.4.21.117, 3.4.21.118, 3.4.21.12, 3.4.21.19, 3.4.21.2, 3.4.21.20, 3.4.21.25, 3.4.21.26, 3.4.21.3, 3.4.21.34, 3.4.21.35, 3.4.21.36, 3.4.21.37, 3.4.21.39, 3.4.21.4, 3.4.21.48, 3.4.21.49, 3.4.21.50, 3.4.21.53, 3.4.21.57, 3.4.21.59, 3.4.21.61, 3.4.21.62, 3.4.21.63, 3.4.21.64, 3.4.21.65, 3.4.21.66, 3.4.21.67, 3.4.21.70, 3.4.21.71, 3.4.21.76, 3.4.21.78, 3.4.21.79, 3.4.21.80, 3.4.21.81, 3.4.21.82, 3.4.21.90, 3.4.21.91, 3.4.21.92, 3.4.21.93, 3.4.21.94, 3.4.21.96, 3.4.21.97, 3.4.21.99, 3.4.22.1, 3.4.22.10, 3.4.22.15, 3.4.22.16, 3.4.22.2, 3.4.22.25, 3.4.22.27, 3.4.22.3, 3.4.22.30, 3.4.22.31, 3.4.22.32, 3.4.22.33, 3.4.22.34, 3.4.22.35, 3.4.22.37, 3.4.22.38, 3.4.22.39, 3.4.22.41, 3.4.22.42, 3.4.22.43, 3.4.22.44, 3.4.22.46, 3.4.22.47, 3.4.22.48, 3.4.22.50, 3.4.22.51, 3.4.22.52, 3.4.22.6, 3.4.22.67, 3.4.22.7, 3.4.22.8, 3.4.23.1, 3.4.23.12, 3.4.23.16, 3.4.23.18, 3.4.23.19, 3.4.23.2, 3.4.23.20, 3.4.23.21, 3.4.23.22, 3.4.23.23, 3.4.23.24, 3.4.23.25, 3.4.23.26, 3.4.23.28, 3.4.23.29, 3.4.23.3, 3.4.23.30, 3.4.23.31, 3.4.23.32, 3.4.23.34, 3.4.23.40, 3.4.23.41, 3.4.23.42, 3.4.23.44, 3.4.23.47, 3.4.23.49, 3.4.23.5, 3.4.24.1, 3.4.24.11, 3.4.24.12, 3.4.24.15, 3.4.24.17, 3.4.24.18, 3.4.24.20, 3.4.24.21, 3.4.24.22, 3.4.24.23, 3.4.24.24, 3.4.24.25, 3.4.24.26, 3.4.24.27, 3.4.24.28, 3.4.24.29, 3.4.24.30, 3.4.24.31, 3.4.24.33, 3.4.24.34, 3.4.24.35, 3.4.24.36, 3.4.24.37, 3.4.24.38, 3.4.24.39, 3.4.24.40, 3.4.24.41, 3.4.24.42, 3.4.24.43, 3.4.24.44, 3.4.24.45, 3.4.24.46, 3.4.24.47, 3.4.24.48, 3.4.24.49, 3.4.24.50, 3.4.24.51, 3.4.24.52, 3.4.24.53, 3.4.24.54, 3.4.24.6, 3.4.24.60, 3.4.24.61, 3.4.24.62, 3.4.24.63, 3.4.24.65, 3.4.24.66, 3.4.24.67, 3.4.24.69, 3.4.24.72, 3.4.24.73, 3.4.24.74, 3.4.24.78, 3.4.24.81, 3.4.24.83, 3.4.24.85, 3.4.25.1, 5.3.4.1), encoded by MetaCyc_GH8N_29_MONOMER or MetaCyc_GH8N_628_MONOMER or MetaCyc_GH8N_991_MONOMER or MetaCyc_GH8N_874_MONOMER or MetaCyc_GH8N_566_MONOMER.
- H2O + a protein with N-terminal methionine ⇌ L-methionine zwitterion + a peptide in the intracellular. MNXR61744_i (EC 3.4.11.18), encoded by MetaCyc_GH8N_1043_MONOMER.
- H2O + protein polypeptide chain ⇌ a peptide in the intracellular. MNXR61807_i (EC 3.4.24.-, 3.4.24.55, 3.4.24.76, 3.4.24.77), encoded by MetaCyc_GH8N_628_MONOMER or MetaCyc_GH8N_991_MONOMER.
- polypeptide ⇌ a peptide in the intracellular. MNXR61808_i (EC 3.4.24.56), encoded by MetaCyc_GH8N_991_MONOMER.
- H2O + protein polypeptide chain ⇌ an L-amino acid + a peptide in the intracellular. MNXR61741_i (EC 3.4.11.-, 3.4.11.13, 3.4.11.22, 3.4.11.23), encoded by MetaCyc_GH8N_840_MONOMER.
- an L-amino acid + L-aspartate(1-) ⇌ a dipetide with aspartate at N-terminal + H2O in the intracellular. MNXR36924_i (EC 3.4.13.21), encoded by MetaCyc_GH8N_280_MONOMER.
- H2O + a peptide ⇌ an L-amino acid + a peptide in the intracellular. MNXR61739_i (EC 3.4.11.1, 3.4.11.14, 3.4.11.16, 3.4.11.9, 3.4.16.5, 3.4.17.1, 3.4.17.18, 3.4.17.19), encoded by MetaCyc_GH8N_840_MONOMER or MetaCyc_GH8N_395_MONOMER.
- (6R)-5,10-methenyltetrahydrofolate + ADP + phosphate ⇌ (6S)-5-formyltetrahydrofolate(2-) + ATP in the intracellular. MNXR2316_i (EC 6.3.3.2), no gene assigned.
- acetoacetate + butanoyl-CoA ⇌ butyrate + acetoacetyl-CoA in the intracellular. MNXR61623_i (EC 2.8.3.9), no gene assigned.
- 3-trans,5-cis-tetradecadienoyl-CoA ⇌ 2-trans,5-cis-tetradecadienoyl-CoA in the intracellular. MNXR63919_i, no gene assigned.
- H2O + 2-trans,5-cis-tetradecadienoyl-CoA ⇌ 3-hydroxy-5-cis-tetradecenoyl-CoA in the intracellular. MNXR24269_i, no gene assigned.
- H(+) + guanosine 3',5'-bis(diphosphate) + AMP ⇌ ATP + GDP(2-) in the intracellular. MNXR55552_i (EC 2.7.6.5), no gene assigned.
- H2O + dGDP + an oxidized NrdH glutaredoxin-like protein ⇌ GDP(2-) + a reduced NrdH glutaredoxin-like protein in the intracellular. MNXR63988_i (EC 1.17.4.-), no gene assigned.
- H2O + dADP + an oxidized NrdH glutaredoxin-like protein ⇌ ADP + a reduced NrdH glutaredoxin-like protein in the intracellular. MNXR63987_i (EC 1.17.4.-), no gene assigned.
- a peptidoglycan dimer (meso-diaminopimelate containing) + 2 H2O ⇌ a peptidoglycan with D,D cross-links (meso-diaminopimelate containing) + 2 D-alanine zwitterion + Undecaprenyl diphosphate in the intracellular. MNXR62348_i (EC 3.4.16.4), no gene assigned.
- 4 H2O + 2 a peptidoglycan dimer (mycobacteria) ⇌ H(+) + a peptidoglycan with D,D cross-links (mycobacteria) + 4 D-alanine zwitterion + ω, mono-trans,octa-cis-decaprenyl diphosphate in the intracellular. MNXR21182_i, no gene assigned.
- H(+) + ω, mono-trans,octa-cis-decaprenyl diphosphate + a peptidoglycan dimer (mycobacteria) ⇌ 2 N-acetylglucosamine--N-acetylmuramyl-(pentapeptide) pyrophosphoryl-decaprenol in the intracellular. MNXR21372_i (EC 2.4.1.-), no gene assigned.
- H(+) + N-acetylglucosamine--N-acetylmuramyl-(pentapeptide) pyrophosphoryl-decaprenol + UDP ⇌ N-acetylmuramoyl-pentapeptide-diphospho-decaprenol + UDP-N-acetyl-alpha-D-glucosamine(2-) in the intracellular. MNXR62270_i (EC 2.4.1.227), encoded by MetaCyc_GH8N_937_MONOMER.
- UDP-N-acetylmuramoyl-L-alanyl-D-glutamyl-6-carboxy-L-lysyl-D-alanyl-D-alanine + trans,octacis-decaprenyl phosphate ⇌ N-acetylmuramoyl-pentapeptide-diphospho-decaprenol + UMP(2-) in the intracellular. MNXR62269_i (EC 2.7.8.-), no gene assigned.
- ditrans,octacis-undecaprenyl phosphate + UDP-N-acetylmuramoyl-L-alanyl-γ-D-glutamyl-L-lysyl-D-alanine ⇌ N-acetylmuramoyl-L-alanyl-γ-D-glutamyl-L-lysyl- D-alanyl-diphosphoundecaprenol + UMP(2-) in the intracellular. MNXR37391_i (EC 2.7.8.13), encoded by MetaCyc_GH8N_933_MONOMER.
- H(+) + N-acetylmuramoyl-L-alanyl-D-glutamyl-L-lysyl-D-alanine-diphosphoundecaprenyl-N-acetylglucosamine + UDP ⇌ N-acetylmuramoyl-L-alanyl-γ-D-glutamyl-L-lysyl- D-alanyl-diphosphoundecaprenol + UDP-N-acetyl-alpha-D-glucosamine(2-) in the intracellular. MNXR62354_i (EC 2.4.1.227), encoded by MetaCyc_GH8N_937_MONOMER.
- UDP-N-acetylmuramoyl-L-alanyl-gamma-D-glutamyl-L-lysyl-D-alanyl-D-alanine(3-) + ditrans,octacis-undecaprenyl phosphate ⇌ undecaprenyldiphosphonato-N-acetylmuramoyl-L-alanyl-D-gamma-glutamyl-L-lysyl-D-alanyl-D-alanine + UMP(2-) in the intracellular. MNXR36198_i (EC 2.7.8.13), encoded by MetaCyc_GH8N_933_MONOMER.
- 4 H2O + 2 a peptidoglycan dimer (mycobacteria) ⇌ H(+) + a peptidoglycan with L,D cross-links (mycobacteria) + 4 D-alanine zwitterion + ω, mono-trans,octa-cis-decaprenyl diphosphate in the intracellular. MNXR21181_i, no gene assigned.
- D-alanine zwitterion + a N-acetylglucosamine--N-acetylmuramyl-(tetrapeptide) pyrophosphoryl-undecaprenol ⇌ a lipid II + H2O in the intracellular. MNXR19851_i (EC 3.4.16.4), encoded by MetaCyc_GH8N_690_MONOMER.
- undecaprenyldiphosphonato-N-acetyl-(N-acetylglucosaminyl)muramoyl-L-alanyl-gamma-D-glutamyl-L-lysyl-D-alanyl-D-alanine + peptidoglycan ⇌ peptidoglycan + Undecaprenyl diphosphate in the intracellular. MNXR61525_i (EC 2.4.1.129), no gene assigned.
- H2O + peptidoglycan ⇌ N-acetyl-D-glucosamine + a peptidoglycan with cleaved N-acetyl-glucosamine in the intracellular. MNXR61699_i (EC 3.2.1.17), encoded by MetaCyc_GH8N_935_MONOMER.
- H(+) + a peptidoglycan dimer (meso-diaminopimelate containing) + Undecaprenyl diphosphate ⇌ 2 N-acetylmuramoyl-L-alanyl-D-glutamyl-meso-2,6-diaminopimelyl-D-alanyl-D-alanine-diphosphoundecaprenyl-N-acetylglucosamine in the intracellular. MNXR63920_i (EC 2.4.1.129), no gene assigned.
- H2O + N-substituted aminoacyl-tRNA ⇌ an N-substituted amino acid + polynucleotide in the intracellular. MNXR61873_i (EC 3.1.1.29), encoded by MetaCyc_GH8N_984_MONOMER.
- a peptidyl aminoacyl tRNA + polynucleotide ⇌ a peptidyl tRNA + alpha-aminoacyl-tRNA in the intracellular. MNXR62063_i (EC 2.3.2.12), encoded by MetaCyc_GH8N_430_MONOMER or MetaCyc_GH8N_712_MONOMER.
- H2O + Asn-tRNA(Asn) ⇌ 2 H(+) + L-asparagine zwitterion + tRNA(Asn) in the intracellular. MNXR62606_i (EC 3.1.1.29), encoded by MetaCyc_GH8N_984_MONOMER.
- a cis-Δ3-decenoyl-[acp] ⇌ a trans-Δ2-decenoyl-[acp] in the intracellular. MNXR20037_i (EC 5.3.3.14), no gene assigned.
- an AP(apurinic or apyrimidinic) site created by glycosylic bond cleavage ⇌ AP site removed from DNA in the intracellular. MNXR19648_i (EC 3.1.21.2), encoded by MetaCyc_GH8N_755_MONOMER.
- (6S)-5,6,7,8-tetrahydrofolate + N-formylmethionyl-tRNA(fMet) ⇌ 10-formyltetrahydrofolate(2-) + L-methionyl-tRNA(fMet) in the intracellular. MNXR62026_i (EC 2.1.2.9), encoded by MetaCyc_GH8N_666_MONOMER.
- DNA combined with exogenous DNA to form a recombinational junction ⇌ resolution of recombinational junction formation of two intact strands in the intracellular. MNXR19655_i (EC 3.1.22.4), encoded by MetaCyc_GH8N_244_MONOMER or MetaCyc_GH8N_400_MONOMER or MetaCyc_GH8N_637_MONOMER.
- a tRNA pseudouridine38-40 ⇌ a tRNA uridine38-40 in the intracellular. MNXR48354_i (EC 5.4.99.12), encoded by MetaCyc_GH8N_330_MONOMER or MetaCyc_GH8N_592_MONOMER.
- H2O + thiamine(1+) monophosphate(2-) ⇌ thiamine(1+) + phosphate in the intracellular. MNXR5047_i (EC 3.1.3.2), encoded by MetaCyc_GH8N_271_MONOMER.
- a primary alcohol + phosphate ⇌ phosphate monoester (0) + H2O in the intracellular. phosphate-monoester phosphohydrolase (EC 3.1.3.1, 3.1.3.2), encoded by MetaCyc_GH8N_271_MONOMER.
- H2O + a tRNA precursor ⇌ mature tRNA + a single-stranded oligoribonucleotide in the intracellular. MNXR61653_i (EC 3.1.26.11), encoded by MetaCyc_GH8N_27_MONOMER.
- single-stranded DNA ⇌ a short RNA Segment in the intracellular. MNXR63873_i (EC 2.7.7.-), encoded by MetaCyc_GH8N_975_MONOMER.
- a 3'-terminal unsaturated sugar + a 5'-phosphopolynucleotide ⇌ a DNA containing abasic site in the intracellular. MNXR20028_i (EC 4.2.99.18), encoded by MetaCyc_GH8N_864_MONOMER.
- a DNA segment ⇌ a DNA segment in reverse orientation in the intracellular. MNXR24194_i (EC 5.99.1.-), encoded by MetaCyc_GH8N_788_MONOMER.
- glycolaldehyde + 2-amino-6-(hydroxymethyl)-7,8-dihydropteridin-4-ol ⇌ 7,8-dihydromonapterin in the intracellular. MNXR62226_i (EC 4.1.2.25), encoded by MetaCyc_GH8N_783_MONOMER.
- double-stranded DNA ⇌ a 5'-phosphooligonucleotide in the intracellular. MNXR63859_i (EC 3.1.11.5), encoded by MetaCyc_GH8N_126_MONOMER or MetaCyc_GH8N_760_MONOMER or MetaCyc_GH8N_761_MONOMER or MetaCyc_GH8N_778_MONOMER.
- peptidylproline (ω = 180) ⇌ peptidylproline (ω = 0) in the intracellular. MNXR49336_i (EC 5.2.1.8), encoded by MetaCyc_GH8N_679_MONOMER.
- H2O + acyl-CoA ⇌ H(+) + CoA + fatty acid anion in the intracellular. Acyl-CoA hydrolase (EC 3.1.2.18, 3.1.2.19, 3.1.2.20), encoded by MetaCyc_GH8N_671_MONOMER.
- H2O + 3-trans,5-cis-tetradecadienoyl-CoA ⇌ H(+) + CoA + 3-trans,5-cis-tetradecadienoate in the intracellular. MNXR63918_i (EC 3.1.2.-), encoded by MetaCyc_GH8N_671_MONOMER.
- H2O + a 2,3,4-saturated fatty acyl CoA ⇌ H(+) + CoA + a 2,3,4-saturated fatty acid in the intracellular. MNXR64197_i (EC 3.1.2.2), no gene assigned.
- ADP + single-stranded DNA + phosphate ⇌ a supercoiled duplex DNA + ATP in the intracellular. MNXR63871_i, encoded by MetaCyc_GH8N_632_MONOMER.
- AMP + RNase II substrate with no poly-A tail ⇌ RNase II poly-A substrate mRNA in the intracellular. MNXR24324_i (EC 3.1.13.1), encoded by MetaCyc_GH8N_513_MONOMER.
- DNA with G-A mismatch ⇌ DNA with removed adenine mismatch leaving an AP site in the intracellular. MNXR24146_i, encoded by MetaCyc_GH8N_412_MONOMER.
- sn-glycerol 1-phosphate(2-) + a diacylglycerol prolipoprotein ⇌ a prolipoprotein + sn-glycerol 3-phosphate(2-) in the intracellular. MNXR63856_i, encoded by MetaCyc_GH8N_322_MONOMER.
- a prolipoprotein + H2O ⇌ a cleaved lipoprotein signal peptide + lipoprotein in the intracellular. MNXR61799_i (EC 3.4.23.36), encoded by MetaCyc_GH8N_544_MONOMER.
- hexadecanedioyl-CoA: C37H60N7O19P3S + sn-glycerol 3-phosphate(2-) ⇌ CoA + 1-C16:0-DCA-2-LPA: C19H35O9P in the intracellular. RXN-13805, encoded by MetaCyc_GH8N_996_MONOMER.
- ATP + protein polypeptide chain ⇌ a phosphoprotein + ADP in the intracellular. ATP:protein phosphotransferase (EC 2.7.1.13, 2.7.11.1, 2.7.11.10, 2.7.11.11, 2.7.11.12, 2.7.11.13, 2.7.11.17, 2.7.11.21, 2.7.11.22, 2.7.11.24, 2.7.11.25, 2.7.11.30, 2.7.11.8, 2.7.11.9, 2.7.12.1, 2.7.12.2), encoded by MetaCyc_GH8N_305_MONOMER or MetaCyc_GH8N_98_MONOMER.
- thioredoxin ⇌ thioredoxin disulfide + 2 e(-) in the intracellular. MNXR64198_i, no gene assigned.
- thioredoxin + ribonucleoside diphosphate ⇌ thioredoxin disulfide + H2O + 2'-deoxyribonucleoside diphosphate in the intracellular. 2'-Deoxyribonucleoside diphosphate:oxidized-thioredoxin 2'-oxidoreductase (EC 1.17.4.1), encoded by MetaCyc_GH8N_1016_MONOMER or MetaCyc_GH8N_1017_MONOMER.
- glycine + L-tyrosine zwitterion + L-aspartate(1-) + L-lysinium(1+) + L-threonine zwitterion + L-isoleucine zwitterion + L-leucine zwitterion + L-valine zwitterion + L-argininium(1+) + L-asparagine zwitterion + glutamate(1-) + L-glutamine zwitterion + L-proline + L-histidine zwitterion + L-alanine zwitterion + L-serine + L-cysteine zwitterion + L-methionine zwitterion + L-phenylalanine + L-tryptophan zwitterion + AMP + GMP(3-) + CMP + UMP(2-) + dAMP + dGMP(2-) + dCMP(2-) + dTMP + glycogen + ATP → ADP + phosphate + biomass in the biomass. BIOMASS_REACTION, no gene assigned.